One subsystem of Lactobacillus rhamnosus strain 308 (Tjmoutinho/Lactobacillus), a genome-scale metabolic model of Lacticaseibacillus rhamnosus: 5 reactions and 7 genes.
The model file names no subsystems; reactions are grouped by the subsystem or pathway that their identifiers have in BiGG, VMH, KEGG or MetaCyc, so a group may be only a fragment of its pathway.

1. L-cysteinylglycine dipeptidase, EC 3.4.11.1, 3.4.11.2, 3.4.11.23
   H2O + Cys-Gly <=> Glycine + L-Cysteine  (cytosol)
   Genes: (47715__SBML_DOTXSBML_DOT__peg_._1758 or 47715__SBML_DOTXSBML_DOT__peg_._1759) or (47715__SBML_DOTXSBML_DOT__peg_._1937 or 47715__SBML_DOTXSBML_DOT__peg_._93)

2. L-Glutamate:L-cysteine gamma-ligase (ADP-forming), EC 6.3.2.2
   ATP + L-Glutamate + L-Cysteine => ADP + Phosphate + H+ + gamma-Glutamylcysteine  (cytosol)
   Genes: 47715__SBML_DOTXSBML_DOT__peg_._2199

3. glutathione gamma-glutamylaminopeptidase, EC 2.3.2.2, 3.4.19.13
   L-Glutamate + Cys-Gly => H2O + GSH  (cytosol)

4. Glutathione:hydrogen-peroxide oxidoreductase, EC 1.11.1.9
   H2O2 + 2 GSH => 2 H2O + Oxidized glutathione  (cytosol)
   Genes: 47715__SBML_DOTXSBML_DOT__peg_._463 or 47715__SBML_DOTXSBML_DOT__peg_._463

5. Thiosulfate:thiol sulfurtransferase, EC 2.8.1.3
   2 GSH + H2S2O3 <=> H+ + Sulfite + Oxidized glutathione + H2S  (cytosol)
   Genes: 47715__SBML_DOTXSBML_DOT__peg_._1567

Genes: 47715__SBML_DOTXSBML_DOT__peg_._2199, 47715__SBML_DOTXSBML_DOT__peg_._1758, 47715__SBML_DOTXSBML_DOT__peg_._1759, 47715__SBML_DOTXSBML_DOT__peg_._1937, 47715__SBML_DOTXSBML_DOT__peg_._93, 47715__SBML_DOTXSBML_DOT__peg_._463, 47715__SBML_DOTXSBML_DOT__peg_._1567

Subsystem: Glutathione metabolism